One subsystem of AGORA2 Escherichia coli B088, a genome-scale metabolic model of Escherichia coli B088, version 2.01: 13 reactions and 21 genes.

reaction | equation | compartment | EC | gene rule | PMID
D-Glutamate hydro-lyase (cyclizing) | D-Glutamate <-> 5-Oxo-D-proline + H2O | cytosol | - | ECCG_RS09490 | -
glutamate racemase | D-Glutamate <-> L-glutamate | cytosol | 5.1.1.3 | 550672.3.4051.peg | -
4-aminobutyrate transaminase | 4-Aminobutanoate + 2-Oxoglutarate <-> L-glutamate + Succinic semialdehyde | cytosol | 2.6.1.19 | ECCG_RS15755 or ECCG_RS09345 | -
L-Alanine Transaminase | 2-Oxoglutarate + L-alanine <-> L-glutamate + Pyruvate | cytosol | 2.6.1.2 | 550672.3.2003.peg | -
ATP:L-glutamate 1-phosphotransferase | ATP + L-glutamate + H+ <-> ADP + L-Glutamyl 1-phosphate | cytosol | - | ECCG_RS08000 or WP_000111269.1 | -
Glutamine Synthetase | ATP + L-glutamate + Ammonium -> ADP + L-glutamine + H+ + phosphate | cytosol | 6.3.1.2 | 550672.3.3941_18.peg | -
glutaminase | L-glutamine + H2O -> L-glutamate + Ammonium | cytosol | 1.4.1.13, 1.4.7.1, 3.5.1.2, 3.5.1.38, 4.3.3.6, 6.3.4.2, 6.3.5.2, 6.3.5.4, 6.3.5.5 | 550672.3.2391.peg or 550672.3.506.peg | -
Glutamate Decarboxylase | L-glutamate + H+ -> 4-Aminobutanoate + CO2 | cytosol | 4.1.1.15 | (ECCG_RS04730 or WP_000607601.1) or (WP_000978647.1 or WP_001295380.1) | -
glutamate dehydrogenase (NADP) | L-glutamate + H2O + NADP+ <-> 2-Oxoglutarate + H+ + NADPH + Ammonium | cytosol | 1.4.1.4 | 550672.3.2610_8.peg | -
L-Glutamate:NADP+ oxidoreductase (transaminating) | 2 L-glutamate + NADP+ <-> 2-Oxoglutarate + L-glutamine + H+ + NADPH | cytosol | 1.4.1.13 | (ECCG_RS09430 or ECCG_RS06500) and ECCG_RS06505 | -
glutamate synthase (NADH2) | 2-Oxoglutarate + L-glutamine + H+ + NADH -> 2 L-glutamate + NAD+ | cytosol | 1.4.1.13 | 550672.3.2806_1.peg or 550672.3.2807_2.peg | -
1-pyrroline-5-carboxylate dehydrogenase | 1-Pyrroline-5-carboxylate + 2 H2O + NAD+ -> L-glutamate + H+ + NADH | cytosol | 1.5.1.12 | ECCG_RS17470 | -
1-pyrroline-5-carboxylate dehydrogenase | L-Glutamate 5-semialdehyde + H2O + NAD+ -> L-glutamate + 2 H+ + NADH | cytosol | 1.5.1.12 | ECCG_RS17470 | -

Genes: ECCG_RS15755, ECCG_RS09345, 550672.3.2003.peg, ECCG_RS08000, WP_000111269.1, 550672.3.3941_18.peg, ECCG_RS04730, WP_000607601.1, WP_000978647.1, WP_001295380.1, 550672.3.2610_8.peg, ECCG_RS09490, 550672.3.2391.peg, 550672.3.506.peg, ECCG_RS09430, ECCG_RS06500, ECCG_RS06505, 550672.3.4051.peg, 550672.3.2806_1.peg, 550672.3.2807_2.peg, ECCG_RS17470

Subsystem: Glutamate metabolism